CL_bin_20_pep (JianfengLiu1/Biohydrogen_GEMs_iMeta): Cell Envelope Biosynthesis
Organism: an organism or community that the file does not name
12 reactions and 7 genes.
The model file names no subsystems; reactions are grouped by the subsystem or pathway that their identifiers have in BiGG, VMH, KEGG or MetaCyc, so a group may be only a fragment of its pathway.

reaction | equation | compartment | EC | gene rule | PMID
G1PACT: Glucosamine-1-phosphate N-acetyltransferase | Acetyl-CoA + D-Glucosamine 1-phosphate => N-Acetyl-D-glucosamine 1-phosphate + Coenzyme A + H+ | cytosol | 2.3.1.157, 2.3.1.4 | CL_bin_20_GM001427 or CL_bin_20_GM001430 | -
UAGDP: UDP-N-acetylglucosamine diphosphorylase | N-Acetyl-D-glucosamine 1-phosphate + H+ + UTP => Diphosphate + UDP-N-acetyl-D-glucosamine | cytosol | 2.7.7.23 | CL_bin_20_GM001427 or CL_bin_20_GM001430 | -
UAGCVT: UDP-N-acetylglucosamine 1-carboxyvinyltransferase | Phosphoenolpyruvate + UDP-N-acetyl-D-glucosamine => Phosphate + UDP-N-acetyl-3-O-(1-carboxyvinyl)-D-glucosamine | cytosol | 2.5.1.7 | - | -
UAGPT3: UDP-N-acetylglucosamine-N-acetylmuramyl-(pentapeptide)pyrophosphoryl-undecaprenol N-acetylglucosamine transferase | UDP-N-acetyl-D-glucosamine + Undecaprenyl-diphospho-N-acetylmuramoyl-L-alanyl-D-glutamyl-meso-2,6-diaminopimeloyl-D-alanyl-D-alanine => H+ + Undecaprenyl-diphospho-N-acetylmuramoyl-(N-acetylglucosamine)-L-ala-D-glu-meso-2,6-diaminopimeloyl-D-ala-D-ala + UDP | cytosol | 2.4.1.227 | - | -
GF6PTA: Glutamine-fructose-6-phosphate transaminase | D-Fructose 6-phosphate + L-Glutamine => D-Glucosamine 6-phosphate + L-Glutamate | cytosol | 2.6.1.16 | CL_bin_20_GM001429 | -
PGAMT: Phosphoglucosamine mutase | D-Glucosamine 1-phosphate <=> D-Glucosamine 6-phosphate | cytosol | 5.4.2.10 | CL_bin_20_GM001428 | -
MI1PP: Myo-inositol 1-phosphatase | H2O + 1D-myo-Inositol 1-phosphate => Myo-Inositol + Phosphate | cytosol | 3.1.3.25 | CL_bin_20_GM001767 | -
UDCPDP: Undecaprenyl-diphosphatase | H2O + Undecaprenyl diphosphate => H+ + Phosphate + Undecaprenyl phosphate | cytosol | - | - | -
PAPPT3: Phospho-N-acetylmuramoyl-pentapeptide-transferase (meso-2,6-diaminopimelate) | Undecaprenyl phosphate + UDP-N-acetylmuramoyl-L-alanyl-D-glutamyl-meso-2,6-diaminopimeloyl-D-alanyl-D-alanine => Undecaprenyl-diphospho-N-acetylmuramoyl-L-alanyl-D-glutamyl-meso-2,6-diaminopimeloyl-D-alanyl-D-alanine + UMP | cytosol | 2.7.8.13 | - | -
UGMDDS: UDP-N-acetylmuramoyl-L-alanyl-D-glutamyl-meso-2,6-diaminopimeloyl-D-alanyl-D-alanine synthetase | D-Alanyl-D-alanine + ATP + UDP-N-acetylmuramoyl-L-alanyl-D-gamma-glutamyl-meso-2,6-diaminopimelate => ADP + H+ + Phosphate + UDP-N-acetylmuramoyl-L-alanyl-D-glutamyl-meso-2,6-diaminopimeloyl-D-alanyl-D-alanine | cytosol | 6.3.2.10 | - | -
GDPMNP: GDP-mannose phyrophosphatase | GDP-D-mannose + H2O => GMP + 2 H+ + D-Mannose 1-phosphate | cytosol | 3.6.1.-, 3.6.1.21 | - | -
MAN1PT2: Mannose-1-phosphate guanylyltransferase (GDP) | GDP + H+ + D-Mannose 1-phosphate => GDP-D-mannose + Phosphate | cytosol | 2.7.7.22 | CL_bin_20_GM001108 or CL_bin_20_GM001344 | -